De Novo Triacylglycerol Biosynthesis TG(a-21:0/a-15:0/i-18:0) (SMP0038293, PW039197)

Organism: Homo sapiens
Category: Metabolic

Summary:
A triglyceride (TG, triacylglycerol, TAG, or triacylglyceride) is an ester derived from glycerol and three fatty acids. Triglycerides are the main constituents of body fat in humans and other animals, as well as vegetable fat. They are also present in the blood to enable the bidirectional transference of adipose fat and blood glucose from the liver, and are a major component of human skin oils. (Wikipedia) De novo biosynthesis of triglycerides is also known as the phosphatidic acid pathway, and it is mainly associated with the liver and adipose tissue. All membrane-localized enzymes are coloured dark green in the image. First, dihydroxyacetone phosphate (or glycerone phosphate) from glycolysis is used by the cytosolic enzyme glycerol-3-phosphate dehydrogenase [NAD(+)] to synthesize sn-glycerol 3-phosphate. Second, the mitochondrial outer membrane enzyme glycerol-3-phosphate acyltransferase esterifies an acyl-group to the sn-1 position of sn-glycerol 3-phosphate to form 1-acyl-sn-glycerol 3-phosphate (lysophosphatidic acid or LPA). The next three steps are localized to the endoplasmic reticulum membrane. The enzyme 1-acyl-sn-glycerol-3-phosphate acyltransferase converts LPA into phosphatidic acid (1,2-diacyl-sn-glycerol 3-phosphate) by esterifying an acyl-group to the sn-2 position of the glycerol backbone. Next, magnesium-dependent phosphatidate phosphatase catalyzes the conversion of phosphatidic acid into diacylglycerol. Last, the enzyme diacylglycerol O-acyltransferase synthesizes triacylglycerol from diacylglycerol and a fatty acyl-CoA.

Proteins:
Glycerol-3-phosphate acyltransferase 1, mitochondrial (GPAM, Q9HCL2); Glycerol-3-phosphate dehydrogenase [NAD(+)], cytoplasmic (GPD1, P21695); 1-acyl-sn-glycerol-3-phosphate acyltransferase alpha (AGPAT1, Q99943); Diacylglycerol O-acyltransferase 1 (DGAT1, O75907); Phosphatidate phosphatase LPIN1 (LPIN1, Q14693)

Metabolites:
Anteisoheneicosanoyl-CoA; Anteisopentadecanoyl-CoA; Coenzyme A; DG(a-21:0/a-15:0/0:0); Dihydroxyacetone phosphate; Glycerol 3-phosphate; Hydrogen Ion; Isooctadecanoyl-CoA; LPA(a-21:0/0:0); NAD; NADH; PA(a-21:0/a-15:0); Phosphate; TG(a-21:0/a-15:0/i-18:0); Water

Reactions and transport:
1. NADH + Dihydroxyacetone phosphate + Hydrogen Ion => NAD + Glycerol 3-phosphate; catalysed by Glycerol-3-phosphate dehydrogenase [NAD(+)], cytoplasmic (GPD1)
2. Anteisoheneicosanoyl-CoA + Glycerol 3-phosphate => Coenzyme A + LPA(a-21:0/0:0); catalysed by Glycerol-3-phosphate acyltransferase 1, mitochondrial (GPAM)
3. Anteisopentadecanoyl-CoA + LPA(a-21:0/0:0) => Coenzyme A + PA(a-21:0/a-15:0); catalysed by 1-acyl-sn-glycerol-3-phosphate acyltransferase alpha (AGPAT1)
4. Water + PA(a-21:0/a-15:0) => DG(a-21:0/a-15:0/0:0) + Phosphate; catalysed by Phosphatidate phosphatase LPIN1 (LPIN1)
5. DG(a-21:0/a-15:0/0:0) + Isooctadecanoyl-CoA => TG(a-21:0/a-15:0/i-18:0) + Coenzyme A; catalysed by Diacylglycerol O-acyltransferase 1 (DGAT1)

Linked pathways:
Glycolysis via Dihydroxyacetone phosphate

References:
PMID 18238778, PMID 21873652, PMID 16214399, PMID 8944226, PMID 24549054, PMID 7772607, PMID 14702039, PMID 17974005